Nucleotide Salvage Pathway in an organism or community that the file does not name
Subsystem of CL_bin_30_pep (JianfengLiu1/Biohydrogen_GEMs_iMeta), a genome-scale metabolic model of an organism or community that the file does not name. It holds 69 reactions and 46 genes.
The model file names no subsystems; reactions are grouped by the subsystem or pathway that their identifiers have in BiGG, VMH, KEGG or MetaCyc, so a group may be only a fragment of its pathway.

1. Adenylate kinase (ADK1), EC 2.7.4.3
   AMP + ATP <=> 2 ADP  (cytosol)
   Genes: CL_bin_30_GM002164
   Rhea 12973, 12974; KEGG R00127; MetaNetX MNXR95450

2. ADPribose diphosphatase (ADPRDP), EC 3.6.1.13
   ADPribose + H2O => AMP + 2 H+ + Alpha-D-Ribose 5-phosphate  (cytosol)
   Genes: CL_bin_30_GM002524
   MetaNetX MNXR95480

3. Cytosine deaminase (CSND), EC 3.5.4.1
   Cytosine + H2O + H+ => Ammonium + Uracil  (cytosol)
   Genes: CL_bin_30_GM001753
   Rhea 20605, 20606; KEGG R00974; MetaNetX MNXR96927

4. Deoxyuridine phosphorylase (DURIPP), EC 2.4.2.1, 2.4.2.2, 2.4.2.3, 2.4.2.4
   Deoxyuridine + Phosphate <=> 2-Deoxy-D-ribose 1-phosphate + Uracil  (cytosol)
   Genes: CL_bin_30_GM000951 or CL_bin_30_GM000952
   Rhea 22824, 22825; KEGG R02484; MetaNetX MNXR97818

5. Purine-nucleoside phosphorylase (Deoxyadenosine) (PUNP2), EC 2.4.2.1
   Deoxyadenosine + Phosphate <=> 2-Deoxy-D-ribose 1-phosphate + Adenine  (cytosol)
   Genes: CL_bin_30_GM000951
   Rhea 27742, 27743; KEGG R02557; MetaNetX MNXR103344

6. Purine-nucleoside phosphorylase (Deoxyguanosine) (PUNP4), EC 2.4.2.1, 2.4.2.4
   Deoxyguanosine + Phosphate <=> 2-Deoxy-D-ribose 1-phosphate + Guanine  (cytosol)
   Genes: CL_bin_30_GM000951
   Rhea 27738, 27739; KEGG R01969; MetaNetX MNXR103346

7. Purine-nucleoside phosphorylase (Deoxyinosine) (PUNP6), EC 2.4.2.1, 2.4.2.4
   Deoxyinosine + Phosphate <=> 2-Deoxy-D-ribose 1-phosphate + Hypoxanthine  (cytosol)
   Genes: CL_bin_30_GM000951
   Rhea 27750, 27751; KEGG R02748; MetaNetX MNXR103348

8. Thymidine phosphorylase (TMDPP), EC 2.4.2.2, 2.4.2.4
   Phosphate + Thymidine <=> 2-Deoxy-D-ribose 1-phosphate + Thymine  (cytosol)
   Genes: CL_bin_30_GM000952
   Rhea 16037, 16038; KEGG R01570; MetaNetX MNXR104887

9. Hypoxanthine dehydrogenase (HXAND), EC 1.17.1.4
   H2O + Hypoxanthine + NAD+ => H+ + NADH + Xanthine  (cytosol)
   Genes: CL_bin_30_GM000483 or CL_bin_30_GM000881 or CL_bin_30_GM000887 or CL_bin_30_GM000888 or CL_bin_30_GM001897 or (CL_bin_30_GM000484 and CL_bin_30_GM000485 and CL_bin_30_GM001897) or (CL_bin_30_GM000886 and CL_bin_30_GM000887 and CL_bin_30_GM000888) or (CL_bin_30_GM000886 and CL_bin_30_GM001808 and CL_bin_30_GM001810)
   Rhea 24670, 24671; KEGG R01768; MetaNetX MNXR100747

10. Purine-nucleoside phosphorylase (Xanthosine) (PUNP7), EC 2.4.2.-, 2.4.2.1
   Phosphate + Xanthosine <=> Alpha-D-Ribose 1-phosphate + Xanthine  (cytosol)
   Genes: CL_bin_30_GM000951
   Rhea 27638, 27639; KEGG R02297; MetaNetX MNXR103349

11. Purine-nucleoside phosphorylase (Adenosine) (PUNP1), EC 2.4.2.1
   Adenosine + Phosphate <=> Adenine + Alpha-D-Ribose 1-phosphate  (cytosol)
   Genes: CL_bin_30_GM000951
   Rhea 27642, 27643; KEGG R01561; MetaNetX MNXR103343

12. Adenine deaminase (ADD), EC 3.5.4.2
   Adenine + H2O + H+ => Hypoxanthine + Ammonium  (cytosol)
   Genes: CL_bin_30_GM001108
   Rhea 23688, 23689; KEGG R01244; MetaNetX MNXR95443

13. Hypoxanthine phosphoribosyltransferase (Hypoxanthine) (HXPRT), EC 2.4.2.8
   Hypoxanthine + 5-Phospho-alpha-D-ribose 1-diphosphate => IMP + Diphosphate  (cytosol)
   Genes: CL_bin_30_GM001880
   Rhea 17973, 17974; KEGG R01132; MetaNetX MNXR100752

14. Purine-nucleoside phosphorylase (Inosine) (PUNP5), EC 2.4.2.1, 2.4.2.15
   Inosine + Phosphate <=> Hypoxanthine + Alpha-D-Ribose 1-phosphate  (cytosol)
   Genes: CL_bin_30_GM000951
   Rhea 27646, 27647; KEGG R01863; MetaNetX MNXR103347

15. Purine-nucleoside phosphorylase (Guanosine) (PUNP3), EC 2.4.2.1, 2.4.2.15
   Guanosine + Phosphate <=> Guanine + Alpha-D-Ribose 1-phosphate  (cytosol)
   Genes: CL_bin_30_GM000951
   Rhea 13233, 13234; KEGG R02147; MetaNetX MNXR103345

16. Guanine deaminase (GUAD), EC 3.5.4.3
   Guanine + H2O + H+ => Ammonium + Xanthine  (cytosol)
   Genes: CL_bin_30_GM001345
   Rhea 14665, 14666; KEGG R01676; MetaNetX MNXR100464

17. Xanthine dehydrogenase (XAND), EC 1.17.1.4
   H2O + NAD+ + Xanthine => H+ + NADH + Urate  (cytosol)
   Genes: CL_bin_30_GM000483 or (CL_bin_30_GM000484 and CL_bin_30_GM000485 and CL_bin_30_GM001897)
   Rhea 16669, 16670; KEGG R02103; MetaNetX MNXR105225

18. Xanthine phosphoribosyltransferase (XPPT), EC 2.4.2.22, 2.4.2.8
   5-Phospho-alpha-D-ribose 1-diphosphate + Xanthine => Diphosphate + Xanthosine 5'-phosphate  (cytosol)
   Genes: CL_bin_30_GM001396 or CL_bin_30_GM001880
   Rhea 10800, 10801; KEGG R02142; MetaNetX MNXR105243

19. 5'-nucleotidase (XMP) (NTD10), EC 3.1.3.5
   H2O + Xanthosine 5'-phosphate => Phosphate + Xanthosine  (cytosol)
   Genes: CL_bin_30_GM001866
   Rhea 28530, 28531; KEGG R02719; MetaNetX MNXR102029

20. Guanine phosphoribosyltransferase (GUAPRT), EC 2.4.2.22, 2.4.2.7, 2.4.2.8
   Guanine + 5-Phospho-alpha-D-ribose 1-diphosphate => GMP + Diphosphate  (cytosol)
   Genes: CL_bin_30_GM001880
   Rhea 25424, 25425; KEGG R01229; MetaNetX MNXR100409

21. Guanylate kinase (GMP:ATP) (GK1), EC 2.7.4.8
   ATP + GMP <=> ADP + GDP  (cytosol)
   Genes: CL_bin_30_GM002245
   Rhea 20780, 20781; KEGG R00332; MetaNetX MNXR100144

22. 5'-nucleotidase (GMP) (NTD9), EC 3.1.3.5
   GMP + H2O => Guanosine + Phosphate  (cytosol)
   Genes: CL_bin_30_GM001866
   Rhea 27714, 27715; KEGG R01227; MetaNetX MNXR100381

23. Pyrimidine-nucleoside phosphorylase (uracil) (PYNP2r), EC 2.4.2.2, 2.4.2.3
   Phosphate + Uridine <=> Alpha-D-Ribose 1-phosphate + Uracil  (cytosol)
   Genes: CL_bin_30_GM000925 or CL_bin_30_GM000952
   Rhea 24388, 24389; KEGG R01876; MetaNetX MNXR103377

24. Uracil phosphoribosyltransferase (UPPRT), EC 2.4.2.9
   5-Phospho-alpha-D-ribose 1-diphosphate + Uracil => Diphosphate + UMP  (cytosol)
   Genes: CL_bin_30_GM001422
   Rhea 13017, 13018; KEGG R00966; MetaNetX MNXR105142

25. 5'-nucleotidase (UMP) (NTD2), EC 3.1.3.5
   H2O + UMP => Phosphate + Uridine  (cytosol)
   Genes: CL_bin_30_GM001539 or CL_bin_30_GM001866
   Rhea 29359, 29360; KEGG R00963; MetaNetX MNXR102032

26. Uridine kinase  ATPUridine (URIK1), EC 2.7.1.213, 2.7.1.48
   ATP + Uridine => ADP + H+ + UMP  (cytosol)
   Genes: CL_bin_30_GM002608
   Rhea 16825, 16826; KEGG R00964; MetaNetX MNXR105162

27. UMP kinase (UMPK), EC 2.7.4.14, 2.7.4.22, 2.7.4.4
   ATP + UMP <=> ADP + UDP  (cytosol)
   Genes: CL_bin_30_GM000628 or CL_bin_30_GM002514
   Rhea 24400, 24401; KEGG R00158; MetaNetX MNXR105118

28. Uridine kinase (GTP:Uridine) (URIK2), EC 2.7.1.48
   GTP + Uridine => GDP + H+ + UMP  (cytosol)
   Genes: CL_bin_30_GM002608
   Rhea 27650, 27651; KEGG R00968; MetaNetX MNXR105163

29. Adenine phosphoribosyltransferase (ADPT), EC 2.4.2.7, 2.4.2.8
   Adenine + 5-Phospho-alpha-D-ribose 1-diphosphate => AMP + Diphosphate  (cytosol)
   Genes: CL_bin_30_GM001027 or CL_bin_30_GM001880
   Rhea 16609, 16610; KEGG R00190; MetaNetX MNXR95482

30. Cytidylate kinase (CMP) (CYTK1), EC 2.7.4.14, 2.7.4.25
   ATP + CMP <=> ADP + CDP  (cytosol)
   Genes: CL_bin_30_GM002514
   Rhea 11600, 11601; KEGG R00512; MetaNetX MNXR97047

31. Pyruvate kinase(4) (PYK4), EC 2.7.1.40
   CDP + H+ + Phosphoenolpyruvate => CTP + Pyruvate  (cytosol)
   Genes: CL_bin_30_GM001863
   KEGG R00572; MetaNetX MNXR103373

32. Nucleoside-triphosphatase (CTP) (NTP5), EC 3.6.1.15, 3.6.1.5
   CTP + H2O => CDP + H+ + Phosphate  (cytosol)
   Genes: CL_bin_30_GM001541 or CL_bin_30_GM002277
   Rhea 29387, 29388; KEGG R00569; MetaNetX MNXR102045

33. Ribonucleoside-diphosphate reductase (CDP) (RNDR3), EC 1.17.4.1
   CDP + Reduced thioredoxin => DCDP + H2O + Oxidized thioredoxin  (cytosol)
   Genes: CL_bin_30_GM001963 and CL_bin_30_GM001964
   KEGG R02024; MetaNetX MNXR104064

34. Cytidylate kinase (dCMP) (CYTK2), EC 2.7.4.13, 2.7.4.14, 2.7.4.25
   ATP + DCMP <=> ADP + DCDP  (cytosol)
   Genes: CL_bin_30_GM002514
   Rhea 25094, 25095; KEGG R01665; MetaNetX MNXR97053

35. Ribonucleoside triphosphate reductase  CTP (RNTR3), EC 1.17.4.2
   CTP + Reduced thioredoxin => DCTP + H2O + Oxidized thioredoxin  (cytosol)
   Genes: CL_bin_30_GM000928 or CL_bin_30_GM000930
   KEGG R02022; MetaNetX MNXR104076

36. Ribonucleoside-triphosphate reductase (CTP) (flavodoxin) (RNTR3c)
   CTP + Flavodoxin (reduced) - obsolete => DCTP + Flavodoxin (oxidized) - obsolete + H2O  (cytosol)
   Genes: CL_bin_30_GM000928 or CL_bin_30_GM000929
   MetaNetX MNXR104077

37. Deoxyadenylate kinase (DADK), EC 2.7.4.11, 2.7.4.13, 2.7.4.3
   ATP + DAMP <=> ADP + DADP  (cytosol)
   Genes: CL_bin_30_GM002164
   Rhea 23100, 23101; KEGG R01547; MetaNetX MNXR96117

38. Deoxyguanylate kinase (dGMP:ATP) (DGK1), EC 2.7.4.12, 2.7.4.13, 2.7.4.8
   ATP + DGMP <=> ADP + DGDP  (cytosol)
   Genes: CL_bin_30_GM002245
   Rhea 12697, 12698; KEGG R02090; MetaNetX MNXR97320

39. Nicotinate-nucleotide adenylyltransferase (NNATr), EC 2.7.7.1, 2.7.7.18
   ATP + H+ + Nicotinate D-ribonucleotide <=> Deamino-NAD+ + Diphosphate  (cytosol)
   Genes: CL_bin_30_GM002460
   Rhea 22860, 22861; KEGG R03005; MetaNetX MNXR101978

40. 5'-nucleotidase (dCMP) (NTD3), EC 3.1.3.5, 3.1.3.89
   DCMP + H2O => Deoxycytidine + Phosphate  (cytosol)
   Genes: CL_bin_30_GM001866
   Rhea 29363, 29364; KEGG R01664; MetaNetX MNXR102033

41. Deoxycytidine deaminase (DCYTD), EC 3.5.4.5
   Deoxycytidine + H2O + H+ => Deoxyuridine + Ammonium  (cytosol)
   Genes: CL_bin_30_GM000639
   Rhea 13433, 13434; KEGG R02485; MetaNetX MNXR97207

42. 5'-nucleotidase (CMP) (NTD4), EC 3.1.3.5, 3.1.3.91
   CMP + H2O => Cytidine + Phosphate  (cytosol)
   Genes: CL_bin_30_GM001866
   Rhea 29367, 29368; KEGG R00511; MetaNetX MNXR102034

43. Cytidine deaminase (CYTD), EC 3.5.4.5
   Cytidine + H2O + H+ => Ammonium + Uridine  (cytosol)
   Genes: CL_bin_30_GM000639
   Rhea 16069, 16070; KEGG R01878; MetaNetX MNXR97039

44. ATP:cytidine 5'-phosphotransferase (CYTDK1), EC 2.7.1.213, 2.7.1.48
   ATP + Cytidine => ADP + CMP + H+  (cytosol)
   Genes: CL_bin_30_GM002608
   Rhea 24674, 24675; KEGG R00513; MetaNetX MNXR97041

45. Cytidine kinase (GTP) (CYTDK2), EC 2.7.1.213, 2.7.1.48
   Cytidine + GTP => CMP + GDP + H+  (cytosol)
   Genes: CL_bin_30_GM002608
   Rhea 28162, 28163; KEGG R00517; MetaNetX MNXR97042

46. 5'-nucleotidase (dAMP) (NTD6), EC 3.1.3.5, 3.1.3.89
   DAMP + H2O => Deoxyadenosine + Phosphate  (cytosol)
   Genes: CL_bin_30_GM001866
   Rhea 29371, 29372; KEGG R02088; MetaNetX MNXR102036

47. 5'-nucleotidase (AMP) (NTD7), EC 3.1.3.5
   AMP + H2O => Adenosine + Phosphate  (cytosol)
   Genes: CL_bin_30_GM001866
   Rhea 29375, 29376; KEGG R00183; MetaNetX MNXR102037

48. Adenosine deaminase (ADA), EC 3.5.4.4
   Adenosine + H2O + H+ => Inosine + Ammonium  (cytosol)
   Genes: CL_bin_30_GM001088
   Rhea 24408, 24409; KEGG R01560; MetaNetX MNXR95432

49. 5'-nucleotidase (dGMP) (NTD8), EC 3.1.3.5, 3.1.3.89
   DGMP + H2O => Deoxyguanosine + Phosphate  (cytosol)
   Genes: CL_bin_30_GM001866
   Rhea 29379, 29380; KEGG R01968; MetaNetX MNXR102038

50. Nucleoside-triphosphatase (ITP) (NTP10), EC 3.6.1.5
   H2O + ITP => H+ + IDP + Phosphate  (cytosol)
   Genes: CL_bin_30_GM001541
   Rhea 28330, 28331; KEGG R00719; MetaNetX MNXR100892

51. Nucleoside-triphosphatase (GTP) (NTP3), EC 3.6.1.15, 3.6.1.5, 3.6.5.1, 3.6.5.2, 3.6.5.3, 3.6.5.4, 3.6.5.5, 3.6.5.6
   GTP + H2O => GDP + H+ + Phosphate  (cytosol)
   Genes: CL_bin_30_GM000894 or CL_bin_30_GM001541 or CL_bin_30_GM002595 or (CL_bin_30_GM000894 and CL_bin_30_GM001712)
   Rhea 19669, 19670; KEGG R00335; MetaNetX MNXR102043

52. Pyruvate kinase(2) (PYK2), EC 2.7.1.40
   H+ + Phosphoenolpyruvate + UDP => Pyruvate + UTP  (cytosol)
   Genes: CL_bin_30_GM001863
   KEGG R00659; MetaNetX MNXR103372

53. Ribonucleoside triphosphate reductase  UTP (RNTR4), EC 1.17.4.2
   Reduced thioredoxin + UTP => DUTP + H2O + Oxidized thioredoxin  (cytosol)
   Genes: CL_bin_30_GM000928 or CL_bin_30_GM000930
   KEGG R02023; MetaNetX MNXR104079

54. DUTP diphosphatase (DUTPDP), EC 3.6.1.-, 3.6.1.23, 3.6.1.9
   DUTP + H2O => DUMP + H+ + Diphosphate  (cytosol)
   Genes: CL_bin_30_GM001686
   Rhea 10248, 10249; KEGG R02100; MetaNetX MNXR97822

55. 5'-nucleotidase (dUMP) (NTD1), EC 3.1.3.5, 3.1.3.89
   DUMP + H2O => Deoxyuridine + Phosphate  (cytosol)
   Genes: CL_bin_30_GM001539 or CL_bin_30_GM001866
   Rhea 29355, 29356; KEGG R02102; MetaNetX MNXR102028

56. Thymidylate synthase (TMDS), EC 2.1.1.45
   DUMP + 5,10-Methylenetetrahydrofolate => 7,8-Dihydrofolate + DTMP  (cytosol)
   Genes: CL_bin_30_GM001676
   Rhea 12104, 12105; KEGG R02101; MetaNetX MNXR104889

57. DTMP kinase (DTMPK), EC 2.7.4.12, 2.7.4.13, 2.7.4.9
   ATP + DTMP <=> ADP + DTDP  (cytosol)
   Genes: CL_bin_30_GM000910
   Rhea 13517, 13518; KEGG R02094; MetaNetX MNXR97804

58. 5'-nucleotidase (dTMP) (NTD5), EC 3.1.3.35, 3.1.3.5, 3.1.3.89
   DTMP + H2O => Phosphate + Thymidine  (cytosol)
   Genes: CL_bin_30_GM001539 or CL_bin_30_GM001866
   Rhea 11080, 11081; KEGG R01569; MetaNetX MNXR102035

59. Uridylate kinase (dUMP) (URIDK2r), EC 2.7.4.13, 2.7.4.4, 2.7.4.9
   ATP + DUMP <=> ADP + DUDP  (cytosol)
   Genes: CL_bin_30_GM000628 or CL_bin_30_GM000910 or CL_bin_30_GM002514
   Rhea 30655, 30656; KEGG R02098; MetaNetX MNXR105160

60. Ribonucleoside-triphosphate reductase (UTP) (flavodoxin) (RNTR4c)
   Flavodoxin (reduced) - obsolete + UTP => DUTP + Flavodoxin (oxidized) - obsolete + H2O  (cytosol)
   Genes: CL_bin_30_GM000928 or CL_bin_30_GM000929
   MetaNetX MNXR104080

61. Pyruvate kinase(3) (PYK3), EC 2.7.1.40
   GDP + H+ + Phosphoenolpyruvate => GTP + Pyruvate  (cytosol)
   Genes: CL_bin_30_GM001863
   Rhea 30295, 30296; KEGG R00430; MetaNetX MNXR100460

62. Ribonucleoside-diphosphate reductase (ADP) (RNDR1), EC 1.17.4.1
   ADP + Reduced thioredoxin => DADP + H2O + Oxidized thioredoxin  (cytosol)
   Genes: CL_bin_30_GM001963 and CL_bin_30_GM001964
   KEGG R02017; MetaNetX MNXR104060

63. Ribonucleoside-diphosphate reductase (GDP) (RNDR2), EC 1.17.4.1
   GDP + Reduced thioredoxin => DGDP + H2O + Oxidized thioredoxin  (cytosol)
   Genes: CL_bin_30_GM001963 and CL_bin_30_GM001964
   KEGG R02019; MetaNetX MNXR104062

64. Ribonucleoside-diphosphate reductase (UDP) (RNDR4), EC 1.17.4.1
   Reduced thioredoxin + UDP => DUDP + H2O + Oxidized thioredoxin  (cytosol)
   Genes: CL_bin_30_GM001963 and CL_bin_30_GM001964
   KEGG R02018; MetaNetX MNXR104066

65. Ribonucleoside triphosphate reductase  ATP (RNTR1), EC 1.17.4.2
   ATP + Reduced thioredoxin => DATP + H2O + Oxidized thioredoxin  (cytosol)
   Genes: CL_bin_30_GM000928 or CL_bin_30_GM000930
   KEGG R02014; MetaNetX MNXR104070

66. Ribonucleoside-triphosphate reductase (ATP) (flavodoxin) (RNTR1c)
   ATP + Flavodoxin (reduced) - obsolete => DATP + Flavodoxin (oxidized) - obsolete + H2O  (cytosol)
   Genes: CL_bin_30_GM000928 or CL_bin_30_GM000929
   MetaNetX MNXR104071

67. Ribonucleoside triphosphate reductase  GTP (RNTR2), EC 1.17.4.2
   GTP + Reduced thioredoxin => DGTP + H2O + Oxidized thioredoxin  (cytosol)
   Genes: CL_bin_30_GM000928 or CL_bin_30_GM000930
   KEGG R02020; MetaNetX MNXR104073

68. Nucleoside triphosphate tripolyhydrolase (NTPTP1), EC 3.1.5.1
   DGTP + H2O => Deoxyguanosine + Inorganic triphosphate  (cytosol)
   Genes: CL_bin_30_GM000283
   Rhea 15193, 15194; KEGG R01856; MetaNetX MNXR102057

69. Ribonucleoside-triphosphate reductase (GTP) (flavodoxin) (RNTR2c)
   Flavodoxin (reduced) - obsolete + GTP => DGTP + Flavodoxin (oxidized) - obsolete + H2O  (cytosol)
   Genes: CL_bin_30_GM000928 or CL_bin_30_GM000929
   MetaNetX MNXR104074